One subsystem of AGORA2 Pseudomonas fluorescens Q2 87, a genome-scale metabolic model of Pseudomonas fluorescens Q2 87, version 2.01: 52 reactions and 47 genes.
Reactions are grouped by the subsystem they have in other AGORA2 strains.

1. 3-hydroxyisobutyryl-CoA hydrolase, EC 3.1.2.4
   (S)-3-Hydroxyisobutyryl-CoA + H2O -> 3-hydroxy-2-methylpropanoate + CoA + H+  (cytoplasm)
   Genes: PFLQ2_RS14245

2. 3 hydroxyisobutyrate dehydrogenase, EC 1.1.1.31
   3-hydroxy-2-methylpropanoate + NAD+ -> 2-methyl-3-oxopropanoate + H+ + NADH  (cytoplasm)
   Genes: PFLQ2_RS24290 or PFLQ2_RS01330 or PFLQ2_RS25035 or PFLQ2_RS19850 or PFLQ2_RS09970

3. methylmalonate-semialdehyde dehydrogenase, EC 1.2.1.27
   2-methyl-3-oxopropanoate + CoA + NAD+ -> CO2 + NADH + Propanoyl-CoA  (cytoplasm)
   Genes: PFLQ2_RS17215 or PFLQ2_RS03425 or PFLQ2_RS24295

4. 3-hydroxyisobutyrate dehydrogenase, EC 1.1.1.31
   3-hydroxy-2-methylpropanoate + NAD+ -> H+ + (S)-Methylmalonate semialdehyde + NADH  (cytoplasm)

5. (S)-Methylmalonate semialdehyde:NAD+ oxidoreductase (CoA-propanoylating), EC 1.2.1.27
   CoA + (S)-Methylmalonate semialdehyde + NAD+ -> CO2 + NADH + Propanoyl-CoA  (cytoplasm)

6. dihydroxy-acid dehydratase (2,3-dihydroxy-3-methylbutanoate), EC 4.2.1.9
   (R)-2,3-Dihydroxy-3-methylbutanoate -> 3-methyl-2-oxobutanoate + H2O  (cytoplasm)
   Genes: 1038922.3.5152.peg

7. Branched-chain alpha-keto acid dehydrogenase, E1 component, beta subunit (EC 1.2.4.4)
   3-methyl-2-oxobutanoate + H+ + Thiamine diphosphate -> 2-Methyl-1-hydroxypropyl-TPP + CO2  (cytoplasm)
   Genes: PFLQ2_RS17365 and PFLQ2_RS17370

8. LPAMMPT, EC 1.2.4.4
   2-Methyl-1-hydroxypropyl-TPP + lipoamide <-> S-(2-Methylpropanoyl)-dihydrolipoamide + Thiamine diphosphate  (cytoplasm)
   Genes: PFLQ2_RS17370 and PFLQ2_RS17365

9. 2-methylpropanoyl-coa[c]:enzyme N6-(dihydrolipoyl)lysine, EC 2.3.1.168
   dihydrolipoamide + isobutyryl-CoA(4-) <-> S-(2-Methylpropanoyl)-dihydrolipoamide + CoA  (cytoplasm)
   Genes: PFLQ2_RS17375

10. 3 methyl 2 oxopentanoate decarboxylase, EC 1.2.4.4
   3-methyl-2-oxopentanoate + H+ + Thiamine diphosphate -> 2-Methyl-1-hydroxybutyl-TPP + CO2  (cytoplasm)
   Genes: PFLQ2_RS17370 and PFLQ2_RS17365

11. LPAMMBT2, EC 1.2.4.4
   2-Methyl-1-hydroxybutyl-TPP + lipoamide <-> S-(2-Methylbutanoyl)-dihydrolipoamide + Thiamine diphosphate  (cytoplasm)
   Genes: PFLQ2_RS17365 and PFLQ2_RS17370

12. (S)-2-methylbutanoyl-CoA:enzyme N6-(dihydrolipoyl)lysine S-(2-methylbutanoyl)transferase, EC 2.3.1.168
   2-methylbutanoyl-CoA(4-) + dihydrolipoamide <-> S-(2-Methylbutanoyl)-dihydrolipoamide + CoA  (cytoplasm)
   Genes: PFLQ2_RS17375

13. 3-methylbutanoyl-CoA:enzyme N6-(dihydrolipoyl)lysine, EC 2.3.1.168
   dihydrolipoamide + Isovaleryl-CoA <-> S-(2-Methylbutanoyl)-dihydrolipoamide + CoA  (cytoplasm)
   Genes: PFLQ2_RS17375

14. 4-methyl-2-oxopentanoate decarboxylase, EC 1.2.4.4
   4-methyl-2-oxopentanoate + H+ + Thiamine diphosphate -> 3-Methyl-1-hydroxybutyl-TPP + CO2  (cytoplasm)
   Genes: PFLQ2_RS17365 and PFLQ2_RS17370

15. LPAMMBT, EC 1.2.4.4
   3-Methyl-1-hydroxybutyl-TPP + lipoamide <-> S-(3-Methylbutanoyl)-dihydrolipoamide + Thiamine diphosphate  (cytoplasm)
   Genes: PFLQ2_RS17370 and PFLQ2_RS17365

16. (S)-2-Aceto-2-hydroxybutanoate pyruvate-lyase (carboxylating), EC 2.2.1.6
   2-Oxobutanoate + Hydroxy ethyl Thiamin diphosphate <-> (S)-2-Aceto-2-hydroxybutanoate + Thiamine diphosphate  (cytoplasm)
   Genes: 1038922.3.860_6.peg or 1038922.3.861_7.peg

17. (S)-2-Aceto-2-hydroxybutanoate isomerase, EC 1.1.1.86, 5.4.99.3
   (S)-2-Aceto-2-hydroxybutanoate <-> (R)-3-Hydroxy-3-methyl-2-oxopentanoate  (cytoplasm)
   Genes: PFLQ2_RS05055

18. (R)-2,3-Dihydroxy-3-methylpentanoate:NADP+ oxidoreductase, EC 1.1.1.86
   (R)-2,3-Dihydroxy-3-methylpentanoate + NADP+ <-> (R)-3-Hydroxy-3-methyl-2-oxopentanoate + H+ + NADPH  (cytoplasm)
   Genes: PFLQ2_RS05055

19. ketol-acid reductoisomerase (2-Acetolactate), EC 1.1.1.86
   (S)-2-Aceto-2-hydroxybutanoate + H+ + NADPH <-> (R)-2,3-Dihydroxy-3-methylpentanoate + NADP+  (cytoplasm)
   Genes: 1038922.3.862.peg

20. Dihydroxy-acid dehydratase (2,3-dihydroxy-3-methylpentanoate), EC 4.2.1.9
   (R)-2,3-Dihydroxy-3-methylpentanoate -> 3-methyl-2-oxopentanoate + H2O  (cytoplasm)
   Genes: 1038922.3.5152.peg

21. Isoleucine Transaminase, EC 2.6.1.42
   2-Oxoglutarate + L-isoleucine <-> 3-methyl-2-oxopentanoate + L-glutamate  (cytoplasm)
   Genes: 1038922.3.3455_18.peg

22. 2-oxoisovalerate dehydrogenase (acylating; 3-methyl-2-oxopentanoate), EC 1.2.1.25
   3-methyl-2-oxopentanoate + CoA + NAD+ -> 2-methylbutanoyl-CoA(4-) + CO2 + NADH  (cytoplasm)

23. (S)-2-methylbutanoyl-coa[c]:acceptor 2,3-oxidoreductase, EC 1.3.8.1, 1.3.8.7, 1.3.99.12
   2-methylbutanoyl-CoA(4-) + FAD <-> 2-methylcrotonoyl-CoA(4-) + FADH2  (cytoplasm)
   Genes: PFLQ2_RS14270

24. (S)-2-methylbutanoyl-CoA:oxygen 2,3-oxidoreductase, EC 1.3.8.1
   2 2-methylbutanoyl-CoA(4-) + O2 -> 2 2-methylcrotonoyl-CoA(4-) + 2 H2O  (cytoplasm)
   Genes: PFLQ2_RS14260 or PFLQ2_RS20200 or PFLQ2_RS14250 or PFLQ2_RS13280 or PFLQ2_RS23065

25. Leucine Transaminase, EC 2.6.1.42, 2.6.1.6, 2.6.1.67
   2-Oxoglutarate + L-leucine <-> 4-methyl-2-oxopentanoate + L-glutamate  (cytoplasm)
   Genes: 1038922.3.3455_18.peg

26. 2-oxoisovalerate dehydrogenase (acylating; 4-methyl-2-oxopentaoate), EC 1.2.1.25
   4-methyl-2-oxopentanoate + CoA + NAD+ <-> CO2 + Isovaleryl-CoA + NADH  (cytoplasm)

27. 3-Methylbutanoyl-CoA:(acceptor) 2,3-oxidoreductase, EC 1.3.8.4
   FAD + Isovaleryl-CoA <-> 3-methylbut-2-enoyl-CoA(4-) + FADH2  (cytoplasm)
   Genes: PFLQ2_RS10690

28. Methylcrotonyl-CoA carboxylase, EC 6.4.1.4
   3-methylbut-2-enoyl-CoA(4-) + ATP + Bicarbonate <-> trans-3-methylglutaconyl-CoA(5-) + ADP + H+ + phosphate  (cytoplasm)
   Genes: PFLQ2_RS10675 or (unknown gene and PFLQ2_RS10685)

29. (S)-3-Hydroxy-3-methylglutaryl-CoA hydro-lyase, EC 4.2.1.18
   Hydroxymethylglutaryl-CoA <-> trans-3-methylglutaconyl-CoA(5-) + H2O  (cytoplasm)
   Genes: PFLQ2_RS10680

30. Valine Transaminase, EC 2.6.1.42, 2.6.1.6
   2-Oxoglutarate + L-valine <-> 3-methyl-2-oxobutanoate + L-glutamate  (cytoplasm)
   Genes: 1038922.3.3455_18.peg

31. 3-methyl-2-oxobutanoate synthase, EC 2.3.3.13, 4.1.3.12
   3-Carboxy-3-hydroxy-4-methylpentanoate + CoA + H+ <-> 3-methyl-2-oxobutanoate + Acetyl-CoA + H2O  (cytoplasm)
   Genes: 1038922.3.1028.peg

32. Valine dehydrogenase (NAD+), EC 1.4.1.23
   H2O + NAD+ + L-valine <-> 3-methyl-2-oxobutanoate + H+ + NADH + Ammonium  (cytoplasm)
   Genes: 1038922.3.4668.peg

33. 2-oxoisovalerate dehydrogenase (acylating; 3-methyl-2-oxobutanoate), EC 1.2.1.25
   3-methyl-2-oxobutanoate + CoA + NAD+ -> CO2 + isobutyryl-CoA(4-) + NADH  (cytoplasm)

34. acyl-CoA dehydrogenase (Isobutiryl-CoA), EC 1.3.8.1
   2 isobutyryl-CoA(4-) + O2 -> 2 2-Methylprop-2-enoyl-CoA + 2 H2O  (cytoplasm)
   Genes: PFLQ2_RS13280 or PFLQ2_RS23065 or PFLQ2_RS14260 or PFLQ2_RS20200 or PFLQ2_RS14250

35. 2-Methylpropanoyl-coa[c]:(acceptor) 2,3-oxidoreductase, EC 1.3.8.1, 1.3.8.7, 1.3.99.12
   FAD + isobutyryl-CoA(4-) <-> 2-Methylprop-2-enoyl-CoA + FADH2  (cytoplasm)
   Genes: PFLQ2_RS14270

36. Valine-pyruvate aminotransferase, reversible, EC 2.6.1.66
   Pyruvate + L-valine <-> 3-methyl-2-oxobutanoate + L-alanine  (cytoplasm)
   Genes: 1038922.3.846.peg

37. pyruvatethiamin diphosphate acetaldehydetransferase, EC 2.2.1.6
   H+ + Pyruvate + Thiamine diphosphate -> CO2 + Hydroxy ethyl Thiamin diphosphate  (cytoplasm)
   Genes: (PFLQ2_RS05050 and PFLQ2_RS05045) or PFLQ2_RS05610 or PFLQ2_RS02430 or (PFLQ2_RS05620 and unknown gene)

38. 2-Acetolactate pyruvate-lyase (carboxylating), EC 2.2.1.6
   (S)-2-Acetolactate + Thiamine diphosphate <-> Hydroxy ethyl Thiamin diphosphate + Pyruvate  (cytoplasm)
   Genes: 1038922.3.860_6.peg or 1038922.3.861_7.peg

39. Lipoamide synthase, EC 1.2.4.1
   S-Acetyldihydrolipoamide + Thiamine diphosphate -> Hydroxy ethyl Thiamin diphosphate + lipoamide  (cytoplasm)
   Genes: PFLQ2_RS02430 or PFLQ2_RS05610 or (unknown gene and PFLQ2_RS05620)

40. (2R,3S)-3-methylmalate:NAD+ oxidoreductase
   D-erythro-3-Methylmalate + NAD+ -> 2-Oxobutanoate + CO2 + NADH  (cytoplasm)
   Genes: 1038922.3.3797.peg

41. 3-isopropylmalate dehydrogenase (EC 1.1.1.85)
   3-Carboxy-2-hydroxy-4-methylpentanoate + NAD+ <-> 3-Carboxy-4-methyl-2-oxopentanoate + H+ + NADH  (cytoplasm)
   Genes: 1038922.3.3797.peg

42. 2-Oxo-4-methyl-3-carboxypentanoate decarboxylation, EC 1.1.1.85
   3-Carboxy-4-methyl-2-oxopentanoate + H+ -> 4-methyl-2-oxopentanoate + CO2  (cytoplasm)

43. 3-isopropylmalate dehydratase, EC 4.2.1.33
   3-Carboxy-2-hydroxy-4-methylpentanoate <-> 2-Isopropylmaleate + H2O  (cytoplasm)
   Genes: 1038922.3.2343_16.peg or 1038922.3.2344_15.peg or 1038922.3.3799_16.peg or 1038922.3.3800_15.peg

44. 2-isopropylmalate hydratase, EC 4.2.1.33
   2-Isopropylmaleate + H2O <-> 3-Carboxy-3-hydroxy-4-methylpentanoate  (cytoplasm)
   Genes: 1038922.3.2343_16.peg or 1038922.3.2344_15.peg or 1038922.3.3799_16.peg or 1038922.3.3800_15.peg

45. ketol-acid reductoisomerase (2,3-dihydroxy-3-methylbutanoate), EC 1.1.1.86
   (R)-2,3-Dihydroxy-3-methylbutanoate + NADP+ <-> (S)-2-Acetolactate + H+ + NADPH  (cytoplasm)
   Genes: 1038922.3.862.peg

46. (S)-2-Acetolactate isomerase, EC 5.4.99.3, 1.1.1.86
   (S)-2-Acetolactate <-> 2-Oxo-3-hydroxyisovalerate  (cytoplasm)
   Genes: 1038922.3.862.peg

47. ketol-acid reductoisomerase (2,3-dihydroxy-3-methylbutanoate), EC 1.1.1.86
   (R)-2,3-Dihydroxy-3-methylbutanoate + NADP+ <-> 2-Oxo-3-hydroxyisovalerate + H+ + NADPH  (cytoplasm)
   Genes: 1038922.3.862.peg

48. L-leucine:NAD+ oxidoreductase(deaminating) irreversible
   H2O + L-leucine + NAD+ -> 4-methyl-2-oxopentanoate + H+ + NADH + Ammonium  (cytoplasm)
   Genes: 1038922.3.4668.peg

49. ile-L[c]:nad[c]+ oxidoreductase(deaminating) irreversible
   H2O + L-isoleucine + NAD+ -> 3-methyl-2-oxopentanoate + H+ + NADH + Ammonium  (cytoplasm)
   Genes: 1038922.3.4668.peg

50. 2-Methylacetyl-CoA thiolase, EC 2.3.1.16
   2-methylacetoacetyl-CoA(4-) + CoA -> Acetyl-CoA + Propanoyl-CoA  (cytoplasm)
   Genes: PFLQ2_RS08770 or PFLQ2_RS09975 or PFLQ2_RS03285 or PFLQ2_RS17600 or PFLQ2_RS19855 or PFLQ2_RS14265

51. methylmalonate-semialdehyde dehydrogenase (malonic semialdehyde), EC 1.2.1.27
   CoA + 3-oxopropanoate + NAD+ -> Acetyl-CoA + CO2 + NADH  (cytoplasm)
   Genes: PFLQ2_RS17215 or PFLQ2_RS24295 or PFLQ2_RS03425

52. 3-oxoacid CoA-transferase (Succinyl-CoA: acetoacetate), EC 2.8.3.5
   Acetoacetate + Succinyl-CoA -> Acetoacetyl-CoA + Succinate  (cytoplasm)

Subsystem: Valine, leucine, and isoleucine metabolism